# De Novo Triacylglycerol Biosynthesis TG(18:3(9Z,12Z,15Z)/16:0/22:6(4Z,7Z,10Z,13Z,16Z,19Z)) (SMP0016113, PW016988)

Organism: Homo sapiens
Category: Metabolite Pathway / Metabolic

## Reactions and transport
1. NADH + Dihydroxyacetone phosphate + Hydrogen Ion => NAD + Glycerol 3-phosphate; enzyme: Glycerol-3-phosphate dehydrogenase [NAD(+)], cytoplasmic (GPD1)
2. alpha-Linolenoyl-CoA + Glycerol 3-phosphate => Coenzyme A + LPA(18:3(9Z,12Z,15Z)/0:0); enzyme: Glycerol-3-phosphate acyltransferase 1, mitochondrial (GPAM)
3. Palmityl-CoA + LPA(18:3(9Z,12Z,15Z)/0:0) => Coenzyme A + PA(18:3(9Z,12Z,15Z)/16:0); enzyme: 1-acyl-sn-glycerol-3-phosphate acyltransferase alpha (AGPAT1)
4. Water + PA(18:3(9Z,12Z,15Z)/16:0) => DG(18:3(9Z,12Z,15Z)/16:0/0:0) + Phosphate; enzyme: Phosphatidate phosphatase LPIN1 (LPIN1)
5. Docosahexaenoyl-CoA + DG(18:3(9Z,12Z,15Z)/16:0/0:0) => Coenzyme A + TG(18:3(9Z,12Z,15Z)/16:0/22:6(4Z,7Z,10Z,13Z,16Z,19Z))[iso6]; enzyme: Diacylglycerol O-acyltransferase 1 (DGAT1)

## Linked pathways
Glycolysis via Dihydroxyacetone phosphate

## Proteins
Glycerol-3-phosphate acyltransferase 1, mitochondrial (GPAM, Q9HCL2); Glycerol-3-phosphate dehydrogenase [NAD(+)], cytoplasmic (GPD1, P21695); 1-acyl-sn-glycerol-3-phosphate acyltransferase alpha (AGPAT1, Q99943); Diacylglycerol O-acyltransferase 1 (DGAT1, O75907); Phosphatidate phosphatase LPIN1 (LPIN1, Q14693)

## Metabolites
Coenzyme A; DG(18:3(9Z,12Z,15Z)/16:0/0:0); Dihydroxyacetone phosphate; Docosahexaenoyl-CoA; Glycerol 3-phosphate; Hydrogen Ion; LPA(18:3(9Z,12Z,15Z)/0:0); NAD; NADH; PA(18:3(9Z,12Z,15Z)/16:0); Palmityl-CoA; Phosphate; TG(18:3(9Z,12Z,15Z)/16:0/22:6(4Z,7Z,10Z,13Z,16Z,19Z))[iso6]; Water; alpha-Linolenoyl-CoA

## Summary
A triglyceride (TG, triacylglycerol, TAG, or triacylglyceride) is an ester derived from glycerol and three fatty acids. Triglycerides are the main constituents of body fat in humans and other animals, as well as vegetable fat. They are also present in the blood to enable the bidirectional transference of adipose fat and blood glucose from the liver, and are a major component of human skin oils. (Wikipedia) De novo biosynthesis of triglycerides is also known as the phosphatidic acid pathway, and it is mainly associated with the liver and adipose tissue. All membrane-localized enzymes are coloured dark green in the image. First, dihydroxyacetone phosphate (or glycerone phosphate) from glycolysis is used by the cytosolic enzyme glycerol-3-phosphate dehydrogenase [NAD(+)] to synthesize sn-glycerol 3-phosphate. Second, the mitochondrial outer membrane enzyme glycerol-3-phosphate acyltransferase esterifies an acyl-group to the sn-1 position of sn-glycerol 3-phosphate to form 1-acyl-sn-glycerol 3-phosphate (lysophosphatidic acid or LPA). The next three steps are localized to the endoplasmic reticulum membrane. The enzyme 1-acyl-sn-glycerol-3-phosphate acyltransferase converts LPA into phosphatidic acid (1,2-diacyl-sn-glycerol 3-phosphate) by esterifying an acyl-group to the sn-2 position of the glycerol backbone. Next, magnesium-dependent phosphatidate phosphatase catalyzes the conversion of phosphatidic acid into diacylglycerol. Last, the enzyme diacylglycerol O-acyltransferase synthesizes triacylglycerol from diacylglycerol and a fatty acyl-CoA.

## References
PMID 18238778, PMID 21873652, PMID 16214399, PMID 8944226, PMID 24549054, PMID 7772607, PMID 14702039, PMID 17974005